Cofactor and Prosthetic Group Metabolism in an organism or community that the file does not name
Subsystem of CL_bin_20_pep (JianfengLiu1/Biohydrogen_GEMs_iMeta), a genome-scale metabolic model of an organism or community that the file does not name. It holds 3 reactions and 1 gene.
The model file names no subsystems; reactions are grouped by the subsystem or pathway that their identifiers have in BiGG, VMH, KEGG or MetaCyc, so a group may be only a fragment of its pathway.

1. Aminopyrimidine aminohydrolase (AMPAH)
   H2O + Thiamin -> 4-Amino-5-hydroxymethyl-2-methylpyrimidine + 4-Methyl-5-(2-hydroxyethyl)-thiazole + H+  (cytosol)

2. Hydrogen peroxide reductase (thioredoxin) (THIORDXi), EC 1.11.1.15, 1.11.1.16
   Hydrogen peroxide + Reduced thioredoxin -> 2 H2O + Oxidized thioredoxin  (cytosol)
   Genes: CL_bin_20_GM001464

3. Riboflavin synthase (RBFSa_1)
   3,4-dihydroxy-2-butanone 4-phosphate + 4-(1-D-Ribitylamino)-5-aminouracil -> 6,7-Dimethyl-8-(1-D-ribityl)lumazine + 2 H2O + H+ + Phosphate  (cytosol)